BiGG (Jingyi-Cai/OptME): Transport of unknown mechanism
Organism: an organism or community that the file does not name
27 reactions.
The model file names no subsystems; reactions are grouped by the subsystem or pathway that their identifiers have in BiGG, VMH, KEGG or MetaCyc, so a group may be only a fragment of its pathway.

1. Acetamide transport, extracellular
   Acetamide [extracellular space] <-> Acetamide [cytosol]

2. Inorganic phosphate exchange, diffusion
   Phosphate [cytosol] -> Phosphate [extracellular space]

3. Transport of (R)-Pantothenate
   (R)-Pantothenate [extracellular space] <-> (R)-Pantothenate [cytosol]

4. MEVRt
   (R)-mevalonate [extracellular space] <-> (R)-mevalonate [cytosol]

5. IBUTt
   Isobutyric acid [cytosol] -> Isobutyric acid [extracellular space]

6. DHPt
   4,5-dihydroxy-2,3-pentanedione [cytosol] -> 4,5-dihydroxy-2,3-pentanedione [extracellular space]

7. HAMt
   Hydroxylamine [extracellular space] -> Hydroxylamine [cytosol]

8. D23APt
   2,3-diaminopropionate [extracellular space] -> 2,3-diaminopropionate [cytosol]

9. AM2Et
   2-Aminoethylphosphonate [extracellular space] -> 2-Aminoethylphosphonate [cytosol]

10. CDPGt
   Cyclic 2,3-bisphospho-D-glycerate [extracellular space] -> Cyclic 2,3-bisphospho-D-glycerate [cytosol]

11. IBTOLt
   Isobutanol [cytosol] -> Isobutanol [extracellular space]

12. A5PNt
   5-aminopentanoate [cytosol] -> 5-aminopentanoate [extracellular space]

13. TMAMt
   Trimethylamine [extracellular space] <-> Trimethylamine [cytosol]

14. 4 Aminobenzoate mitochondrial transport via diffusion
   4-Aminobenzoate [cytosol] <-> 4-Aminobenzoate [extracellular space]

15. Succinate transport via diffusion
   Succinate [extracellular space] <-> Succinate [cytosol]

16. Fumarate transport via diffusion (reversible)
   Fumarate [extracellular space] <-> Fumarate [cytosol]

17. Thiamine transprot (passive - red blood cell)
   Thiamin [extracellular space] <-> Thiamin [cytosol]

18. Release of biotin across the basolatral membrane
   Biotin [cytosol] -> Biotin [extracellular space]

19. AKGt
   2-Oxoglutarate [extracellular space] <-> 2-Oxoglutarate [cytosol]

20. IVALt
   Isovalerate [cytosol] -> Isovalerate [extracellular space]

21. DH23t
   2,3-Dihydroxybenzoate [cytosol] + H+ [cytosol] -> 2,3-dihydroxybenzoate [extracellular space]

22. ESCULt
   Esculin [extracellular space] -> Esculin [cytosol]

23. ESCUTt
   Esculetin [cytosol] -> Esculetin [extracellular space]

24. M2Bt
   2-Methylbutyric acid [cytosol] -> 2-Methylbutyric acid [extracellular space]

25. DTBTt
   Dethiobiotin [extracellular space] -> Dethiobiotin [cytosol] + H+ [cytosol]

26. M4POt
   4-methylphenol [cytosol] -> 4-methylphenol [extracellular space]

27. ICAPt
   Isocaproate [cytosol] -> Isocaproate [extracellular space]